# Galactose metabolism - Streptococcus pneumoniae SPN034183 (serotype 3)
KEGG pathway spnu00052
Organism: Streptococcus pneumoniae SPN034183 (serotype 3) (Prokaryotes > Bacteria > Bacilli > Streptococcus)
Genes are placed on KEGG's reference pathway by orthology. The organism may not use every step.
Class: Metabolism > Carbohydrate metabolism

Galactose degradation, Leloir pathway, galactose => alpha-D-glucose-1P (module M00632, complete in this genome)
(1) D-Galactose <=> alpha-D-Galactose (R10619, EC 5.1.3.3). Catalysed by aldose 1-epimerase: SPN034183_01090.
(2) alpha-D-Galactose => alpha-D-Galactose 1-phosphate. ATP + alpha-D-Galactose <=> ADP + alpha-D-Galactose 1-phosphate (R01092, EC 2.7.1.6). Catalysed by galactokinase: galK (SPN034183_16290).
(3) alpha-D-Galactose 1-phosphate + UDP-glucose <=> UDP-alpha-D-galactose + D-Glucose 1-phosphate. UDP-glucose + alpha-D-Galactose 1-phosphate <=> D-Glucose 1-phosphate + UDP-alpha-D-galactose (R00955, EC 2.7.7.12). Catalysed by UDPglucose--hexose-1-phosphate uridylyltransferase: galT (SPN034183_16280).
(4) UDP-alpha-D-galactose <=> UDP-glucose. UDP-glucose <=> UDP-alpha-D-galactose (R00291, EC 5.1.3.2). Catalysed by UDP-glucose 4-epimerase: galE (SPN034183_14090), SPN034183_16420.

Further reactions
- D-Tagatose 6-phosphate <=> D-Tagatose 1,6-bisphosphate. D-Tagatose 6-phosphate + ATP <=> D-Tagatose 1,6-bisphosphate + ADP (R03236, EC 2.7.1.11, 2.7.1.144). Catalysed by 6-phosphofructokinase 1: pfk (SPN034183_08040); tagatose 6-phosphate kinase: lacC2 (SPN034183_10680).
- D-Tagatose 1,6-bisphosphate <=> Glycerone phosphate + D-Glyceraldehyde 3-phosphate (R01069, EC 4.1.2.40). Catalysed by tagatose 1,6-diphosphate aldolase: lacD2 (SPN034183_10670).
- D-Tagatose 6-phosphate <=> D-Tagatose 1,6-bisphosphate. CTP + D-Tagatose 6-phosphate <=> CDP + D-Tagatose 1,6-bisphosphate (R03237, EC 2.7.1.11). Catalysed by 6-phosphofructokinase 1: pfk.
- D-Tagatose 6-phosphate <=> D-Tagatose 1,6-bisphosphate. UTP + D-Tagatose 6-phosphate <=> UDP + D-Tagatose 1,6-bisphosphate (R03238, EC 2.7.1.11). Catalysed by 6-phosphofructokinase 1: pfk.
- D-Tagatose 6-phosphate <=> D-Tagatose 1,6-bisphosphate. ITP + D-Tagatose 6-phosphate <=> IDP + D-Tagatose 1,6-bisphosphate (R03239, EC 2.7.1.11). Catalysed by 6-phosphofructokinase 1: pfk.
- Lactose => alpha-D-Glucose + D-Galactose. Lactose + H2O <=> alpha-D-Glucose + D-Galactose (R01678, EC 3.2.1.23). Catalysed by beta-galactosidase: SPN034183_05940.
- alpha-D-Glucose <=> alpha-D-Glucose 6-phosphate. ATP + alpha-D-Glucose <=> ADP + alpha-D-Glucose 6-phosphate (R01786, EC 2.7.1.2). Catalysed by glucokinase: glkA (SPN034183_06140).
- Lactose => Lactose 6'-phosphate. Protein N(pi)-phospho-L-histidine + Lactose <=> Protein histidine + Lactose 6'-phosphate (R04393, EC 2.7.1.207). Catalysed by lactose PTS system EIIA component: lacF (SPN034183_10650); lactose PTS system EIICB component: lacE2 (SPN034183_10640).
- Lactose 6'-phosphate => D-Galactose 6-phosphate. Lactose 6'-phosphate + H2O <=> beta-D-Glucose + D-Galactose 6-phosphate (R03256, EC 3.2.1.85). Catalysed by 6-phospho-beta-galactosidase: lacG2 (SPN034183_10630).
- D-Galactose 6-phosphate <=> D-Tagatose 6-phosphate (R03240, EC 5.3.1.26). Catalysed by galactose-6-phosphate isomerase: lacB1 (SPN034183_10690), lacA (SPN034183_10700).
- Galactan => D-Galactose. Galactan + H2O <=> D-Galactose + Galactan (R01105, EC 3.2.1.23). Catalysed by beta-galactosidase: SPN034183_05940; beta-galactosidase: SPN034183_01030.
- alpha-D-Galactosyl-(1->3)-1D-myo-inositol <=> D-Galactose + myo-Inositol. alpha-D-Galactosyl-(1->3)-1D-myo-inositol + H2O <=> myo-Inositol + D-Galactose (R01194, EC 3.2.1.22). Catalysed by alpha-galactosidase: aga (SPN034183_16720), SPN034183_19090.
- Raffinose => Sucrose. Raffinose + H2O <=> D-Galactose + Sucrose (R01103, EC 3.2.1.22). Catalysed by alpha-galactosidase: aga, SPN034183_19090.
- Sucrose => D-Glucose + D-Fructose. Sucrose + H2O <=> D-Fructose + D-Glucose (R00801, EC 3.2.1.26). Catalysed by beta-fructofuranosidase: scrB (SPN034183_15130), SPN034183_15700.
- Raffinose => Melibiose. Raffinose + H2O <=> Melibiose + D-Fructose (R02410, EC 3.2.1.26). Catalysed by beta-fructofuranosidase: scrB, SPN034183_15700.
- Melibiose => D-Galactose + D-Glucose. Melibiose + H2O <=> D-Galactose + D-Glucose (R01101, EC 3.2.1.22). Catalysed by alpha-galactosidase: aga, SPN034183_19090.
- Stachyose => D-Galactose + Raffinose. Stachyose + H2O <=> Raffinose + D-Galactose (R03634, EC 3.2.1.22). Catalysed by alpha-galactosidase: aga, SPN034183_19090.
- Stachyose => D-Gal alpha 1->6D-Gal alpha 1->6D-Glucose. Stachyose + H2O <=> D-Gal alpha 1->6D-Gal alpha 1->6D-Glucose + D-Fructose (R03635, EC 3.2.1.26). Catalysed by beta-fructofuranosidase: scrB, SPN034183_15700.
- D-Gal alpha 1->6D-Gal alpha 1->6D-Glucose => Melibiose + D-Galactose. D-Gal alpha 1->6D-Gal alpha 1->6D-Glucose + H2O <=> D-Galactose + Melibiose (R05549, EC 3.2.1.22). Catalysed by alpha-galactosidase: aga, SPN034183_19090.
- D-Glucose 1-phosphate <=> UDP-glucose. UTP + D-Glucose 1-phosphate <=> Diphosphate + UDP-glucose (R00289, EC 2.7.7.9). Catalysed by UTP--glucose-1-phosphate uridylyltransferase: cap3C (SPN034183_03670), hasC (SPN034183_18500).
- D-Glucose 1-phosphate <=> alpha-D-Glucose 6-phosphate (R00959, EC 5.4.2.2). Catalysed by phosphoglucomutase: pgm (SPN034183_03680), pgmA (SPN034183_13100).
- 3-beta-D-Galactosyl-sn-glycerol <=> Glycerol + D-Galactose. 3-beta-D-Galactosyl-sn-glycerol + H2O <=> D-Galactose + Glycerol (R01104, EC 3.2.1.22). Catalysed by alpha-galactosidase: aga, SPN034183_19090.
- Epimelibiose <=> D-Mannose + D-Galactose. Epimelibiose + H2O <=> D-Mannose + D-Galactose (R01329, EC 3.2.1.22). Catalysed by alpha-galactosidase: aga, SPN034183_19090.
- Melibiitol <=> D-Sorbitol + D-Galactose. Melibiitol + H2O <=> D-Sorbitol + D-Galactose (R02926, EC 3.2.1.22). Catalysed by alpha-galactosidase: aga, SPN034183_19090.
- N-Acetyl-D-galactosamine => N-Acetyl-D-galactosamine 6-phosphate. N-Acetyl-D-galactosamine + Protein N(pi)-phospho-L-histidine <=> N-Acetyl-D-galactosamine 6-phosphate + Protein histidine (R08366, EC 2.7.1.-). Catalysed by N-acetylgalactosamine PTS system EIIA component: SPN034183_03380; N-acetylgalactosamine PTS system EIIB component: agaV (SPN034183_03400); N-acetylgalactosamine PTS system EIIC component: agaW (SPN034183_03410); N-acetylgalactosamine PTS system EIID component: agaD (SPN034183_03420).
- D-Galactosamine 6-phosphate => D-Tagatose 6-phosphate. D-Galactosamine 6-phosphate + H2O <=> D-Tagatose 6-phosphate + Ammonia (R08365, EC 3.5.99.-). Catalysed by D-galactosamine 6-phosphate deaminase/isomerase: agaS (SPN034183_01080).
- D-Galactosamine => D-Galactosamine 6-phosphate. D-Galactosamine + Protein N(pi)-phospho-L-histidine <=> D-Galactosamine 6-phosphate + Protein histidine (R08367, EC 2.7.1.-). Catalysed by N-acetylgalactosamine PTS system EIIA component: SPN034183_03380.

Modules complete in this genome
- Galactose degradation, Leloir pathway, galactose => alpha-D-glucose-1P (M00632)
- UDP-Gal biosynthesis, Gal => UDP-Gal (M00554)
